A KEGG organism pathway
Organism: Helicobacter pylori oki828 (Prokaryotes > Bacteria > Campylobacterota > Helicobacter)
The steps and any description are KEGG's general ones. This genome's genes are matched to them by orthology.

## Reactions
- L-Leucine <=> 4-Methyl-2-oxopentanoate. L-Leucine + 2-Oxoglutarate <=> 4-Methyl-2-oxopentanoate + L-Glutamate (R01090, EC 2.6.1.42). Catalysed by branched-chain amino acid aminotransferase: HPOKI828_07355.
- Acetyl-CoA <=> Acetoacetyl-CoA. 2 Acetyl-CoA <=> CoA + Acetoacetyl-CoA (R00238, EC 2.3.1.9). Catalysed by acetyl-CoA C-acetyltransferase: HPOKI828_03510.
- Acetoacetate <=> Acetoacetyl-CoA. Succinyl-CoA + Acetoacetate <=> Succinate + Acetoacetyl-CoA (R00410, EC 2.8.3.5). Catalysed by 3-oxoacid CoA-transferase subunit A: HPOKI828_03515; 3-oxoacid CoA-transferase subunit B: HPOKI828_03520.
- L-Valine <=> 3-Methyl-2-oxobutanoic acid. L-Valine + 2-Oxoglutarate <=> 3-Methyl-2-oxobutanoic acid + L-Glutamate (R01214, EC 2.6.1.42). Catalysed by branched-chain amino acid aminotransferase: HPOKI828_07355.
- L-Isoleucine <=> (S)-3-Methyl-2-oxopentanoic acid. L-Isoleucine + 2-Oxoglutarate <=> (S)-3-Methyl-2-oxopentanoic acid + L-Glutamate (R02199, EC 2.6.1.42). Catalysed by branched-chain amino acid aminotransferase: HPOKI828_07355.

Name of this pathway: Valine, leucine and isoleucine degradation - Helicobacter pylori oki828
KEGG pathway hpyh00280
Class: Metabolism > Amino acid metabolism
